One subsystem of BiGGr 562_55805, a genome-scale metabolic model of Escherichia coli (genome 562.55805): 12 reactions and 21 genes.
The model file names no subsystems; reactions are grouped by the subsystem or pathway that their identifiers have in BiGG, VMH, KEGG or MetaCyc, so a group may be only a fragment of its pathway.

reaction | equation | compartment | EC | gene rule | PMID
fumarate reductase | 2-demethylmenaquinol-8 + fumarate(2-) → 2-demethylmenaquinone-8 + succinate(2-) | cytosol | 1.3.99.1 | ALJNPMLL_04299 and ALJNPMLL_04300 and ALJNPMLL_04298 and ALJNPMLL_04297 | -
succinyl-CoA synthetase (ADP-forming) | ATP(4-) + coenzyme A(4-) + succinate(2-) ⇌ ADP(3-) + phosphate + succinyl-CoA(5-) | cytosol | 6.2.1.5 | ALJNPMLL_03313 and ALJNPMLL_03314 | -
fumarase | fumarate(2-) + H2O ⇌ (S)-malate(2-) | cytosol | 4.2.1.2 | ALJNPMLL_02319 or ALJNPMLL_04331 or ALJNPMLL_02320 | -
Malate dehydrogenase (menaquinone 8 as acceptor) | (S)-malate(2-) + menaquinone-8 → menaquinol-8 + oxaloacetate(2-) | cytosol | - | ALJNPMLL_01703 | -
fumarate reductase | fumarate(2-) + menaquinol-8 → menaquinone-8 + succinate(2-) | cytosol | - | ALJNPMLL_04299 and ALJNPMLL_04300 and ALJNPMLL_04298 and ALJNPMLL_04297 | -
citrate synthase | acetyl-CoA(4-) + H2O + oxaloacetate(2-) → citrate(3-) + coenzyme A(4-) + hydron | cytosol | 2.3.3.1, 2.3.3.16, 2.3.3.3 | ALJNPMLL_03322 | -
Citrate lyase | citrate(3-) → acetate + oxaloacetate(2-) | cytosol | 4.1.3.6 | ALJNPMLL_03420 and ALJNPMLL_03417 and ALJNPMLL_03418 and ALJNPMLL_03419 | -
2-Oxogluterate dehydrogenase | 2-oxoglutarate(2-) + coenzyme A(4-) + NAD(1-) → CO2 + NADH(2-) + succinyl-CoA(5-) | cytosol | 1.2.1.52, 1.2.4.2, 1.8.1.4 | ALJNPMLL_03315 and ALJNPMLL_03949 and ALJNPMLL_03316 | -
Malate dehydrogenase (ubiquinone 8 as acceptor) | (S)-malate(2-) + ubiquinone-8 → oxaloacetate(2-) + ubiquinol-8 | cytosol | - | ALJNPMLL_01703 | -
malate oxidase | (S)-malate(2-) + dioxygen → hydrogen peroxide + oxaloacetate(2-) | cytosol | 1.1.5.4 | - | -
aconitase (half-reaction B, Isocitrate hydro-lyase) | cis-aconitate(3-) + H2O ⇌ isocitrate(3-) | cytosol | 4.2.1.3 | ALJNPMLL_03947 or ALJNPMLL_02669 | -
isocitrate dehydrogenase (NADP) | isocitrate(3-) + NADP(3-) ⇌ 2-oxoglutarate(2-) + CO2 + NADPH(4-) | cytosol | 1.1.1.42 | ALJNPMLL_02804 | -

Genes: ALJNPMLL_03322, ALJNPMLL_02804, ALJNPMLL_04299, ALJNPMLL_04300, ALJNPMLL_04298, ALJNPMLL_04297, ALJNPMLL_02319, ALJNPMLL_04331, ALJNPMLL_02320, ALJNPMLL_03420, ALJNPMLL_03417, ALJNPMLL_03418, ALJNPMLL_03419, ALJNPMLL_03315, ALJNPMLL_03949, ALJNPMLL_03316, ALJNPMLL_01703, ALJNPMLL_03313, ALJNPMLL_03314, ALJNPMLL_03947, ALJNPMLL_02669

Subsystem: Citric Acid Cycle